Valine, leucine and isoleucine degradation in Lactobacillus psittaci DSM 15354
Subsystem of Lactobacillus psittaci DSM 15354 (Tjmoutinho/Lactobacillus), a genome-scale metabolic model of Lactobacillus psittaci DSM 15354. It holds 4 reactions and 2 genes.
The model file names no subsystems; reactions are grouped by the subsystem or pathway that their identifiers have in BiGG, VMH, KEGG or MetaCyc, so a group may be only a fragment of its pathway.

reaction | equation | compartment | EC | gene rule | PMID
rxn02933_c: (2S,3S)-3-hydroxy-2-methylbutanoyl-CoA:NAD+ oxidoreductase | NAD + 2-methyl-3-hydroxy-butyryl-CoA <=> NADH + H+ + 2-Methylacetoacetyl-CoA | cytosol | 1.1.1.178, 1.1.1.35 | 1122152_._3_._peg_._163 or 1122152_._3_._peg_._163 | -
rxn00676_c: acetyl-CoA:propanoyl-CoA 2-C-acetyltransferase | Acetyl-CoA + Propionyl-CoA <=> CoA + 2-Methylacetoacetyl-CoA | cytosol | 2.3.1.16, 2.3.1.9 | 1122152_._3_._peg_._562 | -
rxn00806_c: L-Leucine:2-oxoglutarate aminotransferase | 2-Oxoglutarate + L-Leucine => L-Glutamate + 4MOP | cytosol | 2.6.1.42, 2.6.1.6, 2.6.1.67 | - | -
rxn02934_c: (2S,3S)-3-Hydroxy-2-methylbutanoyl-CoA hydro-liase | 2-methyl-3-hydroxy-butyryl-CoA => H2O + Tiglyl-CoA | cytosol | 4.2.1.17 | - | -